L-lysine degradation X in an organism or community that the file does not name
Subsystem of SRR22360817_bin.20 (ParkinsonLab/Chicken_microbiome), a genome-scale metabolic model of an organism or community that the file does not name. It holds 4 reactions and 1 gene.

1. 3-aminopropanal:NAD+ oxidoreductase (rxn00653_c0), EC 1.2.1.19, 1.5.1.35
   2 H+ + NADH + beta-Alanine <-> H2O + NAD + 3-Aminopropanal  (cytosol)
   Genes: k141_149502_4_1392
   KEGG R00904; MetaNetX MNXR95748

2. glutarate-semialdehyde:NAD+ oxidoreductase (rxn01729_c0), EC 1.2.1.20
   H2O + NAD + 5-Oxopentanoate <-> 2 H+ + NADH + Glutarate  (cytosol)
   Genes: k141_149502_4_1392
   KEGG R02401; MetaNetX MNXR102248

3. 4-aminobutanal:NAD+ 1-oxidoreductase (rxn01851_c0), EC 1.2.1.19, 1.5.1.35
   H2O + NAD + 4-Aminobutanal -> 2 H+ + NADH + GABA  (cytosol)
   Genes: k141_149502_4_1392
   KEGG R02549; MetaNetX MNXR95191

4. 1-pyrroline dehydrogenase (rxn13788_c0), EC 1.2.1.19, 1.5.1.35
   2 H2O + NAD + 1-Pyrroline -> 2 H+ + NADH + GABA  (cytosol)
   Genes: k141_149502_4_1392
   MetaNetX MNXR114986